# Fatty acid biosynthesis - Colwellia sp. Arc7-D
KEGG pathway cola00061
Organism: Colwellia sp. Arc7-D (Prokaryotes > Bacteria > other Gammaproteobacteria > Colwellia)
Derived from the reference map by orthology, which does not show that the pathway is active here.
Class: Metabolism > Lipid metabolism

Fatty acid biosynthesis, elongation (module M00083, complete in this genome)
(1) Acetyl-[acyl-carrier protein] + Malonyl-[acyl-carrier protein] => Acetoacetyl-[acp]. Acetyl-[acyl-carrier protein] + Malonyl-[acyl-carrier protein] <=> Acetoacetyl-[acp] + CO2 + Acyl-carrier protein (R04355, EC 2.3.1.179, 2.3.1.41). Catalysed by 3-oxoacyl-[acyl-carrier-protein] synthase I: DBO93_04450; 3-oxoacyl-[acyl-carrier-protein] synthase II: fabF (DBO93_10310).
(2) Acetoacetyl-[acp] <=> (3R)-3-Hydroxybutanoyl-[acyl-carrier protein]. (3R)-3-Hydroxybutanoyl-[acyl-carrier protein] + NADP+ <=> Acetoacetyl-[acp] + NADPH + H+ (R04533, EC 1.1.1.100). Catalysed by 3-oxoacyl-[acyl-carrier protein] reductase: fabG (DBO93_10320), DBO93_10825.
(3) (3R)-3-Hydroxybutanoyl-[acyl-carrier protein] <=> But-2-enoyl-[acyl-carrier protein]. (3R)-3-Hydroxybutanoyl-[acyl-carrier protein] <=> But-2-enoyl-[acyl-carrier protein] + H2O (R04428, EC 4.2.1.59). Catalysed by 3-hydroxyacyl-[acyl-carrier protein] dehydratase / trans-2-decenoyl-[acyl-carrier protein] isomerase: DBO93_07480; 3-hydroxyacyl-[acyl-carrier-protein] dehydratase: fabZ (DBO93_07070).
(4) But-2-enoyl-[acyl-carrier protein] <=> Butyryl-[acp]. Butyryl-[acp] + NAD+ <=> But-2-enoyl-[acyl-carrier protein] + NADH + H+ (R04429, EC 1.3.1.9). Catalysed by enoyl-[acyl-carrier protein] reductase / trans-2-enoyl-CoA reductase (NAD+): DBO93_14190.
(5) Butyryl-[acp] + Malonyl-[acyl-carrier protein] => 3-Oxohexanoyl-[acp]. Butyryl-[acp] + Malonyl-[acyl-carrier protein] <=> 3-Oxohexanoyl-[acp] + CO2 + Acyl-carrier protein (R04952, EC 2.3.1.179, 2.3.1.41). Catalysed by 3-oxoacyl-[acyl-carrier-protein] synthase I: DBO93_04450; 3-oxoacyl-[acyl-carrier-protein] synthase II: fabF.
(6) 3-Oxohexanoyl-[acp] <=> (3R)-3-Hydroxyhexanoyl-[acyl-carrier protein]. (3R)-3-Hydroxyhexanoyl-[acyl-carrier protein] + NADP+ <=> 3-Oxohexanoyl-[acp] + NADPH + H+ (R04953, EC 1.1.1.100). Catalysed by 3-oxoacyl-[acyl-carrier protein] reductase: fabG, DBO93_10825.
(7) (3R)-3-Hydroxyhexanoyl-[acyl-carrier protein] <=> trans-Hex-2-enoyl-[acp]. (3R)-3-Hydroxyhexanoyl-[acyl-carrier protein] <=> trans-Hex-2-enoyl-[acp] + H2O (R04954, EC 4.2.1.59). Catalysed by 3-hydroxyacyl-[acyl-carrier protein] dehydratase / trans-2-decenoyl-[acyl-carrier protein] isomerase: DBO93_07480; 3-hydroxyacyl-[acyl-carrier-protein] dehydratase: fabZ.
(8) trans-Hex-2-enoyl-[acp] <=> Hexanoyl-[acp]. Hexanoyl-[acp] + NAD+ <=> trans-Hex-2-enoyl-[acp] + NADH + H+ (R04955, EC 1.3.1.9). Catalysed by enoyl-[acyl-carrier protein] reductase / trans-2-enoyl-CoA reductase (NAD+): DBO93_14190.
(9) Hexanoyl-[acp] + Malonyl-[acyl-carrier protein] => 3-Oxooctanoyl-[acp]. Hexanoyl-[acp] + Malonyl-[acyl-carrier protein] <=> 3-Oxooctanoyl-[acp] + CO2 + Acyl-carrier protein (R04957, EC 2.3.1.179, 2.3.1.41). Catalysed by 3-oxoacyl-[acyl-carrier-protein] synthase I: DBO93_04450; 3-oxoacyl-[acyl-carrier-protein] synthase II: fabF.
(10) 3-Oxooctanoyl-[acp] <=> (3R)-3-Hydroxyoctanoyl-[acyl-carrier protein]. (3R)-3-Hydroxyoctanoyl-[acyl-carrier protein] + NADP+ <=> 3-Oxooctanoyl-[acp] + NADPH + H+ (R04536, EC 1.1.1.100). Catalysed by 3-oxoacyl-[acyl-carrier protein] reductase: fabG, DBO93_10825.
(11) (3R)-3-Hydroxyoctanoyl-[acyl-carrier protein] <=> trans-Oct-2-enoyl-[acp]. (3R)-3-Hydroxyoctanoyl-[acyl-carrier protein] <=> trans-Oct-2-enoyl-[acp] + H2O (R04537, EC 4.2.1.59). Catalysed by 3-hydroxyacyl-[acyl-carrier protein] dehydratase / trans-2-decenoyl-[acyl-carrier protein] isomerase: DBO93_07480; 3-hydroxyacyl-[acyl-carrier-protein] dehydratase: fabZ.
(12) trans-Oct-2-enoyl-[acp] <=> Octanoyl-[acp]. Octanoyl-[acp] + NAD+ <=> trans-Oct-2-enoyl-[acp] + NADH + H+ (R04958, EC 1.3.1.9). Catalysed by enoyl-[acyl-carrier protein] reductase / trans-2-enoyl-CoA reductase (NAD+): DBO93_14190.
(13) Octanoyl-[acp] + Malonyl-[acyl-carrier protein] => 3-Oxodecanoyl-[acp]. Octanoyl-[acp] + Malonyl-[acyl-carrier protein] <=> 3-Oxodecanoyl-[acp] + CO2 + Acyl-carrier protein (R04960, EC 2.3.1.179, 2.3.1.41). Catalysed by 3-oxoacyl-[acyl-carrier-protein] synthase I: DBO93_04450; 3-oxoacyl-[acyl-carrier-protein] synthase II: fabF.
(14) 3-Oxodecanoyl-[acp] <=> (3R)-3-Hydroxydecanoyl-[acyl-carrier protein]. (3R)-3-Hydroxydecanoyl-[acyl-carrier protein] + NADP+ <=> 3-Oxodecanoyl-[acp] + NADPH (R04534, EC 1.1.1.100). Catalysed by 3-oxoacyl-[acyl-carrier protein] reductase: fabG, DBO93_10825.
(15) (3R)-3-Hydroxydecanoyl-[acyl-carrier protein] <=> trans-Dec-2-enoyl-[acp]. (3R)-3-Hydroxydecanoyl-[acyl-carrier protein] <=> trans-Dec-2-enoyl-[acp] + H2O (R04535, EC 4.2.1.59). Catalysed by 3-hydroxyacyl-[acyl-carrier protein] dehydratase / trans-2-decenoyl-[acyl-carrier protein] isomerase: DBO93_07480; 3-hydroxyacyl-[acyl-carrier-protein] dehydratase: fabZ.
(16) trans-Dec-2-enoyl-[acp] <=> Decanoyl-[acp]. Decanoyl-[acp] + NAD+ <=> trans-Dec-2-enoyl-[acp] + NADH + H+ (R04961, EC 1.3.1.9). Catalysed by enoyl-[acyl-carrier protein] reductase / trans-2-enoyl-CoA reductase (NAD+): DBO93_14190.
(17) Decanoyl-[acp] + Malonyl-[acyl-carrier protein] => 3-Oxododecanoyl-[acp]. Decanoyl-[acp] + Malonyl-[acyl-carrier protein] <=> 3-Oxododecanoyl-[acp] + CO2 + Acyl-carrier protein (R04963, EC 2.3.1.179, 2.3.1.41). Catalysed by 3-oxoacyl-[acyl-carrier-protein] synthase I: DBO93_04450; 3-oxoacyl-[acyl-carrier-protein] synthase II: fabF.
(18) 3-Oxododecanoyl-[acp] <=> (3R)-3-Hydroxydodecanoyl-[acyl-carrier protein]. (3R)-3-Hydroxydodecanoyl-[acyl-carrier protein] + NADP+ <=> 3-Oxododecanoyl-[acp] + NADPH + H+ (R04964, EC 1.1.1.100). Catalysed by 3-oxoacyl-[acyl-carrier protein] reductase: fabG, DBO93_10825.
(19) (3R)-3-Hydroxydodecanoyl-[acyl-carrier protein] <=> trans-Dodec-2-enoyl-[acp]. (3R)-3-Hydroxydodecanoyl-[acyl-carrier protein] <=> trans-Dodec-2-enoyl-[acp] + H2O (R04965, EC 4.2.1.59). Catalysed by 3-hydroxyacyl-[acyl-carrier protein] dehydratase / trans-2-decenoyl-[acyl-carrier protein] isomerase: DBO93_07480; 3-hydroxyacyl-[acyl-carrier-protein] dehydratase: fabZ.
(20) trans-Dodec-2-enoyl-[acp] <=> Dodecanoyl-[acyl-carrier protein]. Dodecanoyl-[acyl-carrier protein] + NAD+ <=> trans-Dodec-2-enoyl-[acp] + NADH + H+ (R04724, EC 1.3.1.9). Catalysed by enoyl-[acyl-carrier protein] reductase / trans-2-enoyl-CoA reductase (NAD+): DBO93_14190.
(21) Dodecanoyl-[acyl-carrier protein] + Malonyl-[acyl-carrier protein] => 3-Oxotetradecanoyl-[acp]. Dodecanoyl-[acyl-carrier protein] + Malonyl-[acyl-carrier protein] <=> 3-Oxotetradecanoyl-[acp] + CO2 + Acyl-carrier protein (R04726, EC 2.3.1.179, 2.3.1.41). Catalysed by 3-oxoacyl-[acyl-carrier-protein] synthase I: DBO93_04450; 3-oxoacyl-[acyl-carrier-protein] synthase II: fabF.
(22) 3-Oxotetradecanoyl-[acp] <=> (3R)-3-Hydroxytetradecanoyl-[acyl-carrier protein]. (3R)-3-Hydroxytetradecanoyl-[acyl-carrier protein] + NADP+ <=> 3-Oxotetradecanoyl-[acp] + NADPH + H+ (R04566, EC 1.1.1.100). Catalysed by 3-oxoacyl-[acyl-carrier protein] reductase: fabG, DBO93_10825.
(23) (3R)-3-Hydroxytetradecanoyl-[acyl-carrier protein] <=> trans-Tetradec-2-enoyl-[acp]. (3R)-3-Hydroxytetradecanoyl-[acyl-carrier protein] <=> trans-Tetradec-2-enoyl-[acp] + H2O (R04568, EC 4.2.1.59). Catalysed by 3-hydroxyacyl-[acyl-carrier protein] dehydratase / trans-2-decenoyl-[acyl-carrier protein] isomerase: DBO93_07480; 3-hydroxyacyl-[acyl-carrier-protein] dehydratase: fabZ.
(24) trans-Tetradec-2-enoyl-[acp] <=> Tetradecanoyl-[acp]. Tetradecanoyl-[acp] + NAD+ <=> trans-Tetradec-2-enoyl-[acp] + NADH + H+ (R04966, EC 1.3.1.9). Catalysed by enoyl-[acyl-carrier protein] reductase / trans-2-enoyl-CoA reductase (NAD+): DBO93_14190.
(25) Tetradecanoyl-[acp] + Malonyl-[acyl-carrier protein] => 3-Oxohexadecanoyl-[acp]. Tetradecanoyl-[acp] + Malonyl-[acyl-carrier protein] <=> 3-Oxohexadecanoyl-[acp] + CO2 + Acyl-carrier protein (R04968, EC 2.3.1.179, 2.3.1.41). Catalysed by 3-oxoacyl-[acyl-carrier-protein] synthase I: DBO93_04450; 3-oxoacyl-[acyl-carrier-protein] synthase II: fabF.
(26) 3-Oxohexadecanoyl-[acp] <=> (3R)-3-Hydroxypalmitoyl-[acyl-carrier protein]. (3R)-3-Hydroxypalmitoyl-[acyl-carrier protein] + NADP+ <=> 3-Oxohexadecanoyl-[acp] + NADPH + H+ (R04543, EC 1.1.1.100). Catalysed by 3-oxoacyl-[acyl-carrier protein] reductase: fabG, DBO93_10825.
(27) (3R)-3-Hydroxypalmitoyl-[acyl-carrier protein] <=> trans-Hexadec-2-enoyl-[acp]. (3R)-3-Hydroxypalmitoyl-[acyl-carrier protein] <=> trans-Hexadec-2-enoyl-[acp] + H2O (R04544, EC 4.2.1.59). Catalysed by 3-hydroxyacyl-[acyl-carrier protein] dehydratase / trans-2-decenoyl-[acyl-carrier protein] isomerase: DBO93_07480; 3-hydroxyacyl-[acyl-carrier-protein] dehydratase: fabZ.
(28) trans-Hexadec-2-enoyl-[acp] <=> Hexadecanoyl-[acp]. Hexadecanoyl-[acp] + NAD+ <=> trans-Hexadec-2-enoyl-[acp] + NADH + H+ (R04969, EC 1.3.1.9). Catalysed by enoyl-[acyl-carrier protein] reductase / trans-2-enoyl-CoA reductase (NAD+): DBO93_14190.

Fatty acid biosynthesis, initiation (module M00082, complete in this genome)
(1) Acetyl-CoA <=> Malonyl-CoA. ATP + Acetyl-CoA + HCO3- <=> ADP + Orthophosphate + Malonyl-CoA (R00742, EC 6.4.1.2). Catalysed by acetyl-CoA carboxylase, biotin carboxylase subunit: accC (DBO93_02510); acetyl-CoA carboxylase carboxyl transferase subunit alpha: DBO93_07095; acetyl-CoA carboxylase carboxyl transferase subunit beta: DBO93_04480; acetyl-CoA carboxylase biotin carboxyl carrier protein: DBO93_02515.
(2) Malonyl-CoA => Malonyl-[acyl-carrier protein]. Malonyl-CoA + Acyl-carrier protein <=> CoA + Malonyl-[acyl-carrier protein] (R01626, EC 2.3.1.39). Catalysed by [acyl-carrier-protein] S-malonyltransferase: DBO93_03200, fabD (DBO93_10325).
(3) From the substrate of step 1: Acetyl-CoA => Acetyl-[acyl-carrier protein]. Reaction R01624. No gene is listed for this step.
(4) Acetyl-[acyl-carrier protein] + Malonyl-[acyl-carrier protein] => Acetoacetyl-[acp]. Reaction R04355 (DBO93_04450, fabF), as in step 1 of module M00083.
Alternative to steps 3-4: Acetyl-CoA + Malonyl-[acyl-carrier protein] => Acetoacetyl-[acp]. Acetyl-CoA + Malonyl-[acyl-carrier protein] <=> Acetoacetyl-[acp] + CoA + CO2 (R10707, EC 2.3.1.180). Catalysed by 3-oxoacyl-[acyl-carrier-protein] synthase III: DBO93_04890; acetoacetyl-[acyl-carrier protein] synthase: DBO93_16980.

Further reactions
Hexadecanoic acid => Palmitoyl-CoA. ATP + Hexadecanoic acid + CoA <=> AMP + Palmitoyl-CoA + Diphosphate (R01280, EC 6.2.1.3). Catalysed by long-chain-fatty-acid---CoA ligase: DBO93_14870, DBO93_09055, DBO93_11370.
Acyl-[acyl-carrier protein] + Malonyl-[acyl-carrier protein] => 3-Oxoacyl-[acyl-carrier protein]. Acyl-[acyl-carrier protein] + Malonyl-[acyl-carrier protein] <=> 3-Oxoacyl-[acyl-carrier protein] + CO2 + Acyl-carrier protein (R02768, EC 2.3.1.179, 2.3.1.41). Catalysed by 3-oxoacyl-[acyl-carrier-protein] synthase I: DBO93_04450; 3-oxoacyl-[acyl-carrier-protein] synthase II: fabF.
3-Oxoacyl-[acyl-carrier protein] <=> (3R)-3-Hydroxyacyl-[acyl-carrier protein]. (3R)-3-Hydroxyacyl-[acyl-carrier protein] + NADP+ <=> 3-Oxoacyl-[acyl-carrier protein] + NADPH + H+ (R02767, EC 1.1.1.100). Catalysed by 3-oxoacyl-[acyl-carrier protein] reductase: fabG, DBO93_10825.
(3R)-3-Hydroxyacyl-[acyl-carrier protein] <=> trans-2,3-Dehydroacyl-[acyl-carrier protein]. (3R)-3-Hydroxyacyl-[acyl-carrier protein] <=> trans-2,3-Dehydroacyl-[acyl-carrier protein] + H2O (R10208, EC 4.2.1.59). Catalysed by 3-hydroxyacyl-[acyl-carrier protein] dehydratase / trans-2-decenoyl-[acyl-carrier protein] isomerase: DBO93_07480; 3-hydroxyacyl-[acyl-carrier-protein] dehydratase: fabZ.
trans-2,3-Dehydroacyl-[acyl-carrier protein] <=> Acyl-[acyl-carrier protein]. Acyl-[acyl-carrier protein] + NAD+ <=> trans-2,3-Dehydroacyl-[acyl-carrier protein] + NADH + H+ (R01403, EC 1.3.1.9). Catalysed by enoyl-[acyl-carrier protein] reductase / trans-2-enoyl-CoA reductase (NAD+): DBO93_14190.
Hexadecanoyl-[acp] + Malonyl-[acyl-carrier protein] => 3-Oxostearoyl-[acp]. Hexadecanoyl-[acp] + Malonyl-[acyl-carrier protein] <=> 3-Oxostearoyl-[acp] + Acyl-carrier protein + CO2 (R07762, EC 2.3.1.179, 2.3.1.41). Catalysed by 3-oxoacyl-[acyl-carrier-protein] synthase I: DBO93_04450; 3-oxoacyl-[acyl-carrier-protein] synthase II: fabF.
3-Oxostearoyl-[acp] <=> (3R)-3-Hydroxyoctadecanoyl-[acyl-carrier protein]. 3-Oxostearoyl-[acp] + NADPH + H+ <=> (3R)-3-Hydroxyoctadecanoyl-[acyl-carrier protein] + NADP+ (R07763, EC 1.1.1.100). Catalysed by 3-oxoacyl-[acyl-carrier protein] reductase: fabG, DBO93_10825.
(3R)-3-Hydroxyoctadecanoyl-[acyl-carrier protein] <=> (2E)-Octadecenoyl-[acp]. (3R)-3-Hydroxyoctadecanoyl-[acyl-carrier protein] <=> (2E)-Octadecenoyl-[acp] + H2O (R07764, EC 2.3.1.-, 4.2.1.-). Catalysed by 3-hydroxyacyl-[acyl-carrier-protein] dehydratase: fabZ.
trans-Dec-2-enoyl-[acp] <=> cis-Dec-3-enoyl-[acp] (R07639, EC 5.3.3.14). Catalysed by 3-hydroxyacyl-[acyl-carrier protein] dehydratase / trans-2-decenoyl-[acyl-carrier protein] isomerase: DBO93_07480.
Long-chain fatty acid => Long-chain acyl-CoA. ATP + Long-chain fatty acid + CoA <=> AMP + Diphosphate + Long-chain acyl-CoA (R00390, EC 6.2.1.3). Catalysed by long-chain-fatty-acid---CoA ligase: DBO93_14870, DBO93_09055, DBO93_11370.

Compounds on the reference map, across all species
Acetyl-CoA; Malonyl-CoA; Palmitoyl-CoA; Acyl-[acyl-carrier protein]; Acyl-carrier protein; Hexadecanoic acid; Malonate; Long-chain fatty acid; 3-Oxoacyl-[acyl-carrier protein]; trans-2,3-Dehydroacyl-[acyl-carrier protein]; (9Z)-Octadecenoic acid; Oleoyl-[acyl-carrier protein]; Malonyl-[acyl-carrier protein]; (3R)-3-Hydroxyacyl-[acyl-carrier protein]; Octadecanoic acid; Decanoic acid; Dodecanoic acid; Long-chain acyl-CoA; Acetyl-[acyl-carrier protein]; Octadecanoyl-[acyl-carrier protein]; cis-Dec-3-enoyl-[acp]; But-2-enoyl-[acyl-carrier protein]; (3R)-3-Hydroxybutanoyl-[acyl-carrier protein]; (3R)-3-Hydroxydecanoyl-[acyl-carrier protein]; (3R)-3-Hydroxyoctanoyl-[acyl-carrier protein]; (3R)-3-Hydroxypalmitoyl-[acyl-carrier protein]; (3R)-3-Hydroxytetradecanoyl-[acyl-carrier protein]; Dodecanoyl-[acyl-carrier protein]; Acetoacetyl-[acp]; Butyryl-[acp]; 3-Oxohexanoyl-[acp]; (3R)-3-Hydroxyhexanoyl-[acyl-carrier protein]; trans-Hex-2-enoyl-[acp]; Hexanoyl-[acp]; 3-Oxooctanoyl-[acp]; trans-Oct-2-enoyl-[acp]; Octanoyl-[acp]; 3-Oxodecanoyl-[acp]; trans-Dec-2-enoyl-[acp]; Decanoyl-[acp]; 3-Oxododecanoyl-[acp]; (3R)-3-Hydroxydodecanoyl-[acyl-carrier protein]; trans-Dodec-2-enoyl-[acp]; 3-Oxotetradecanoyl-[acp]; trans-Tetradec-2-enoyl-[acp]; Tetradecanoyl-[acp]; 3-Oxohexadecanoyl-[acp]; trans-Hexadec-2-enoyl-[acp]; Hexadecanoyl-[acp]; Octanoic acid; Tetradecanoic acid; (9Z)-Hexadecenoic acid; 3-Oxostearoyl-[acp]; (3R)-3-Hydroxyoctadecanoyl-[acyl-carrier protein]; (2E)-Octadecenoyl-[acp]; Hexadecenoyl-[acyl-carrier protein]; Long-chain acyl-[acyl-carrier protein]; n-7 Unsaturated acyl-[acyl-carrier protein]

Modules complete in this genome
beta-Oxidation, acyl-CoA synthesis (M00086)
Fatty acid biosynthesis, initiation (M00082)
Fatty acid biosynthesis, elongation (M00083)

Related pathways
Citrate cycle (TCA cycle); Fatty acid degradation; beta-Alanine metabolism; Glycerolipid metabolism; Glycerophospholipid metabolism; Pyruvate metabolism; Lipoic acid metabolism
